# Nucleotide excision repair - Paenibacillus sp. Y412MC10
KEGG pathway gym03420
Organism: Paenibacillus sp. Y412MC10 (Prokaryotes > Bacteria > Bacilli > Paenibacillus)
Projected from a reference pathway through KEGG orthologs, so not all of it need apply to this organism.
Class: Genetic Information Processing > Replication and repair

Nucleotide excision repair (NER) is a mechanism to recognize and repair bulky DNA damage caused by compounds, environmental carcinogens, and exposure to UV-light. In humans hereditary defects in the NER pathway are linked to at least three diseases: xeroderma pigmentosum (XP), Cockayne syndrome (CS), and trichothiodystrophy (TTD). The repair of damaged DNA involves at least 30 polypeptides within two different sub-pathways of NER known as transcription-coupled repair (TCR-NER) and global genome repair (GGR-NER). TCR refers to the expedited repair of lesions located in the actively transcribed strand of genes by RNA polymerase II (RNAP II). In GGR-NER the first step of damage recognition involves XPC-hHR23B complex together with XPE complex (in prokaryotes, uvrAB complex). The following steps of GGR-NER and TCR-NER are similar.

## Genes
GYMC10_0039: transcription-repair coupling factor [K03723; EC 5.6.2.4]
GYMC10_4687: excinuclease ABC, A subunit [K03701]
GYMC10_5829: excinuclease ABC, A subunit [K03701]
GYMC10_5830: excinuclease ABC, B subunit [K03702]
GYMC10_0473: Excinuclease ABC C subunit domain protein [K03703]
GYMC10_5444: excinuclease ABC, C subunit [K03703]
GYMC10_0582: UvrD/REP helicase [K03657; EC 5.6.2.4]
GYMC10_1582: UvrD/Rep helicase family protein [K03657; EC 5.6.2.4]
GYMC10_3502: UvrD/Rep family helicase [K03657; EC 5.6.2.4]
GYMC10_4279: conserved hypothetical protein [K03657; EC 5.6.2.4]
GYMC10_4732: conserved hypothetical protein [K03657; EC 5.6.2.4]
GYMC10_5799: ATP-dependent DNA helicase PcrA [K03657; EC 5.6.2.4]
GYMC10_4912: DNA polymerase I [K02335; EC 2.7.7.7]
GYMC10_5798: DNA ligase, NAD-dependent [K01972; EC 6.5.1.2]
GYMC10_1933: type III restriction protein res subunit [K10843; EC 5.6.2.4]
GYMC10_6000: DEAD_2 domain protein [K10844; EC 5.6.2.3]
